One subsystem of AGORA 1.03 Yersinia frederiksenii ATCC 33641, a genome-scale metabolic model of Yersinia frederiksenii ATCC 33641: 190 reactions and 31 genes (part 2 of 2).

reaction | equation | compartment | EC | gene rule | PMID
anteisoheptadecanoyl-Phosphatidylglycerophosphate phosphohydrolase | H2O + Phosphatidylglycerophosphate (14-methyl-hexadecanoyl, anteiso-C17) => Phosphatidylglycerol (14-methyl-hexadecanoyl, anteiso-C17) + phosphate | cytosol | - | g.1009.peg.1512 or g.1009.peg.3864 | -
anteisoheptadecanoyl-CDPdiacylglycerol-serine O-phosphatidyltransferase | CDP-1,2-dianteisoheptadecanoylglycerol (14-methyl-hexadecanoyl, anteiso-C17) + L-serine => CMP + H+ + Phosphatidylserine (14-methyl-hexadecanoyl, anteiso-C17) | cytosol | - | g.1009.peg.3420 | -
anteisoheptadecanoyl-phosphatidylserine decarboxylase | H+ + Phosphatidylserine (14-methyl-hexadecanoyl, anteiso-C17) => CO2 + Phosphatidylethanolamine (14-methyl-hexadecanoyl, anteiso-C17) | cytosol | - | g.1009.peg.2826 | -
isotetradecanoyl-glycerol-3-phosphate O-acyltransferase | Glycerol 3-phosphate + H+ + fa1coa,Iso-C14:0 CoA Isotetradecanoyl-CoA => 1-isotetradecanoyl-sn-glycerol 3-phosphate (12-methyl-tridecanoyl, iso-C14) + CoA | cytosol | - | g.1009.peg.2236 or (g.1009.peg.1355 and g.1009.peg.545) | -
isotetradecanoyl-1-acylglycerol-3-phosphate O-acyltransferase | 1-isotetradecanoyl-sn-glycerol 3-phosphate (12-methyl-tridecanoyl, iso-C14) + fa1coa,Iso-C14:0 CoA Isotetradecanoyl-CoA => CoA + H+ + 1,2-diisotetradecanoyl-sn-glycerol 3-phosphate (12-methyl-tridecanoyl, iso-C14) | cytosol | - | g.1009.peg.1898 or g.1009.peg.3079 | -
isotetradecanoyl-phosphatidate cytidylyltransferase | CTP + H+ + 1,2-diisotetradecanoyl-sn-glycerol 3-phosphate (12-methyl-tridecanoyl, iso-C14) => CDP-1,2-diisotetradecanoylglycerol (12-methyl-tridecanoyl, iso-C14) + Diphosphate | cytosol | - | g.1009.peg.2452 or g.1009.peg.3550 | -
isotetradecanoyl-CDPdiacylglycerolsn-glycerol-3-phosphate 3-phosphatidyltransferase | CDP-1,2-diisotetradecanoylglycerol (12-methyl-tridecanoyl, iso-C14) + Glycerol 3-phosphate => CMP + H+ + Phosphatidylglycerophosphate (12-methyltridecanoyl, iso-C14) | cytosol | - | g.1009.peg.3340 or g.1009.peg.1928 | -
isotetradecanoyl-Phosphatidylglycerophosphate phosphohydrolase | H2O + Phosphatidylglycerophosphate (12-methyltridecanoyl, iso-C14) => Phosphatidylglycerol (12-methyltridecanoyl, iso-C14) + phosphate | cytosol | - | g.1009.peg.1512 or g.1009.peg.3864 | -
isotetradecanoyl-CDPdiacylglycerol-serine O-phosphatidyltransferase | CDP-1,2-diisotetradecanoylglycerol (12-methyl-tridecanoyl, iso-C14) + L-serine => CMP + H+ + Phosphatidylserine (12-methyl-tridecanoyl, iso-C14) | cytosol | - | g.1009.peg.3420 | -
isotetradecanoyl-phosphatidylserine decarboxylase | H+ + Phosphatidylserine (12-methyl-tridecanoyl, iso-C14) => CO2 + Phosphatidylethanolamine (12-methyl-tridecanoyl, iso-C14) | cytosol | - | g.1009.peg.2826 | -
isopentadecanoyl-glycerol-3-phosphate O-acyltransferase | Glycerol 3-phosphate + H+ + fa3coa,Iso-C15:0 CoA Isopentadecanoyl-CoA => 1-isopentadecanoyl-sn-glycerol 3-phosphate (13-methyl-tetradecanoyl, iso-C15) + CoA | cytosol | - | g.1009.peg.2236 or (g.1009.peg.545 and g.1009.peg.1355) | -
isopentadecanoyl-1-acylglycerol-3-phosphate O-acyltransferase | 1-isopentadecanoyl-sn-glycerol 3-phosphate (13-methyl-tetradecanoyl, iso-C15) + fa3coa,Iso-C15:0 CoA Isopentadecanoyl-CoA => CoA + H+ + 1,2-diisopentadecanoyl-sn-glycerol 3-phosphate (13-methyl-tetradecanoyl, iso-C15) | cytosol | - | g.1009.peg.1898 or g.1009.peg.3079 | -
isopentadecanoyl-phosphatidate cytidylyltransferase | CTP + H+ + 1,2-diisopentadecanoyl-sn-glycerol 3-phosphate (13-methyl-tetradecanoyl, iso-C15) => CDP-1,2-diisopentadecanoylglycerol (13-methyl-tetradecanoyl, iso-C15) + Diphosphate | cytosol | - | g.1009.peg.2452 or g.1009.peg.3550 | -
isopentadecanoyl-CDPdiacylglycerolsn-glycerol-3-phosphate 3-phosphatidyltransferase | CDP-1,2-diisopentadecanoylglycerol (13-methyl-tetradecanoyl, iso-C15) + Glycerol 3-phosphate => CMP + H+ + Phosphatidylglycerophosphate (13-methyltetradecanoyl, iso-C15) | cytosol | - | g.1009.peg.1928 or g.1009.peg.3340 | -
isopentadecanoyl-Phosphatidylglycerophosphate phosphohydrolase | H2O + Phosphatidylglycerophosphate (13-methyltetradecanoyl, iso-C15) => Phosphatidylglycerol (13-methyltetradecanoyl, iso-C15) + phosphate | cytosol | - | g.1009.peg.1512 or g.1009.peg.3864 | -
isopentadecanoyl-CDPdiacylglycerol-serine O-phosphatidyltransferase | CDP-1,2-diisopentadecanoylglycerol (13-methyl-tetradecanoyl, iso-C15) + L-serine => CMP + H+ + Phosphatidylserine (13-methyl-tetradecanoyl, iso-C15) | cytosol | - | g.1009.peg.3420 | -
isopentadecanoyl-phosphatidylserine decarboxylase | H+ + Phosphatidylserine (13-methyl-tetradecanoyl, iso-C15) => CO2 + Phosphatidylethanolamine (13-methyl-tetradecanoyl, iso-C15) | cytosol | - | g.1009.peg.2826 | -
isohexadecanoyl-glycerol-3-phosphate O-acyltransferase | Glycerol 3-phosphate + H+ + fa6coa,Iso-C16:0 CoA Isohexadecanoyl-CoA => 1-isohexadecanoyl-sn-glycerol 3-phosphate (14-methyl-pentadecanoyl, iso-C16) + CoA | cytosol | - | g.1009.peg.2236 or (g.1009.peg.545 and g.1009.peg.1355) | -
isohexadecanoyl-1-acylglycerol-3-phosphate O-acyltransferase | 1-isohexadecanoyl-sn-glycerol 3-phosphate (14-methyl-pentadecanoyl, iso-C16) + fa6coa,Iso-C16:0 CoA Isohexadecanoyl-CoA => CoA + H+ + 1,2-diisohexadecanoyl-sn-glycerol 3-phosphate (14-methyl-pentadecanoyl, iso-C16) | cytosol | - | g.1009.peg.1898 or g.1009.peg.3079 | -
isohexadecanoyl-phosphatidate cytidylyltransferase | CTP + H+ + 1,2-diisohexadecanoyl-sn-glycerol 3-phosphate (14-methyl-pentadecanoyl, iso-C16) => CDP-1,2-diisohexadecanoylglycerol (14-methyl-pentadecanoyl, iso-C16) + Diphosphate | cytosol | - | g.1009.peg.2452 or g.1009.peg.3550 | -
isohexadecanoyl-CDPdiacylglycerolsn-glycerol-3-phosphate 3-phosphatidyltransferase | CDP-1,2-diisohexadecanoylglycerol (14-methyl-pentadecanoyl, iso-C16) + Glycerol 3-phosphate => CMP + H+ + Phosphatidylglycerophosphate (14-methylpentadecanoyl, iso-C16) | cytosol | - | g.1009.peg.3340 or g.1009.peg.1928 | -
isohexadecanoyl-Phosphatidylglycerophosphate phosphohydrolase | H2O + Phosphatidylglycerophosphate (14-methylpentadecanoyl, iso-C16) => Phosphatidylglycerol (14-methylpentadecanoyl, iso-C16) + phosphate | cytosol | - | g.1009.peg.1512 or g.1009.peg.3864 | -
isohexadecanoyl-CDPdiacylglycerol-serine O-phosphatidyltransferase | CDP-1,2-diisohexadecanoylglycerol (14-methyl-pentadecanoyl, iso-C16) + L-serine => CMP + H+ + Phosphatidylserine (14-methyl-pentadecanoyl, iso-C16) | cytosol | - | g.1009.peg.3420 | -
isohexadecanoyl-phosphatidylserine decarboxylase | H+ + Phosphatidylserine (14-methyl-pentadecanoyl, iso-C16) => CO2 + Phosphatidylethanolamine (14-methyl-pentadecanoyl, iso-C16) | cytosol | - | g.1009.peg.2826 | -
isoheptadecanoyl-glycerol-3-phosphate O-acyltransferase | Glycerol 3-phosphate + fa11coa, Iso-C17:0 CoA Isoheptadecanoyl-CoA => 1-isoheptadecanoyl-sn-glycerol 3-phosphate (15-methyl-hexadecanoyl, iso-C17) + CoA | cytosol | - | g.1009.peg.2236 or (g.1009.peg.545 and g.1009.peg.1355) | -
isoheptadecanoyl-1-acylglycerol-3-phosphate O-acyltransferase | 1-isoheptadecanoyl-sn-glycerol 3-phosphate (15-methyl-hexadecanoyl, iso-C17) + fa11coa, Iso-C17:0 CoA Isoheptadecanoyl-CoA => CoA + 1,2-diisoheptadecanoyl-sn-glycerol 3-phosphate (15-methyl-hexadecanoyl, iso-C17) | cytosol | - | g.1009.peg.1898 or g.1009.peg.3079 | -
isoheptadecanoyl-phosphatidate cytidylyltransferase | CTP + H+ + 1,2-diisoheptadecanoyl-sn-glycerol 3-phosphate (15-methyl-hexadecanoyl, iso-C17) => CDP-1,2-diisoheptadecanoylglycerol (15-methyl-hexadecanoyl, iso-C17) + Diphosphate | cytosol | - | g.1009.peg.3550 or g.1009.peg.2452 | -
isoheptadecanoyl-CDPdiacylglycerolsn-glycerol-3-phosphate 3-phosphatidyltransferase | CDP-1,2-diisoheptadecanoylglycerol (15-methyl-hexadecanoyl, iso-C17) + Glycerol 3-phosphate => CMP + H+ + Phosphatidylglycerophosphate (15-methyl-hexadecanoyl, iso-C17) | cytosol | - | g.1009.peg.1928 or g.1009.peg.3340 | -
isoheptadecanoyl-Phosphatidylglycerophosphate phosphohydrolase | H2O + Phosphatidylglycerophosphate (15-methyl-hexadecanoyl, iso-C17) => Phosphatidylglycerol (15-methyl-hexadecanoyl, iso-C17) + phosphate | cytosol | - | g.1009.peg.1512 or g.1009.peg.3864 | -
isoheptadecanoyl-CDPdiacylglycerol-serine O-phosphatidyltransferase | CDP-1,2-diisoheptadecanoylglycerol (15-methyl-hexadecanoyl, iso-C17) + L-serine => CMP + H+ + Phosphatidylserine (15-methyl-hexadecanoyl, iso-C17) | cytosol | - | g.1009.peg.3420 | -
isoheptadecanoyl-phosphatidylserine decarboxylase | H+ + Phosphatidylserine (15-methyl-hexadecanoyl, iso-C17) => CO2 + Phosphatidylethanolamine (15-methyl-hexadecanoyl, iso-C17) | cytosol | - | g.1009.peg.2826 | -
Glycerol-3-Phosphate Dehydrogenase (NAD) | Glycerol 3-phosphate + NAD+ <=> Dihydroxyacetone phosphate + H+ + NADH | cytosol | 1.1.1.8, 1.1.1.94 | g.1009.peg.2374 or g.1009.peg.2374 | -
Alkaline Phosphatase | Dihydroxyacetone phosphate + H2O => glycerone + phosphate | cytosol | 3.1.3, 3.1.3.1, 3.1.3.2 | g.1009.peg.713 | -
glycerol-3-phosphate dehydrogenase (NADP) | Glycerol 3-phosphate + NADP+ <=> Dihydroxyacetone phosphate + H+ + NADPH | cytosol | 1.1.1.94 | g.1009.peg.2374 or g.1009.peg.2374 | -
glycerol-3-phosphate dehydrogenase (ubiquinone-8) | Glycerol 3-phosphate + Ubiquinone-8 => Dihydroxyacetone phosphate + Ubiquinol-8 | cytosol | - | g.1009.peg.296 or (g.1009.peg.1873 and g.1009.peg.1234) | -
glycerol-3-phosphate dehydrogenase (menaquinone-8) | Glycerol 3-phosphate + Menaquinone 8 => Dihydroxyacetone phosphate + Menaquinol 8 | cytosol | - | g.1009.peg.296 or (g.1009.peg.1234 and g.1009.peg.1873) | -
glycerol-3-phosphate dehydrogenase (demethylmenaquinone-8) | 2-Demethylmenaquinone 8 + Glycerol 3-phosphate => 2-Demethylmenaquinol 8 + Dihydroxyacetone phosphate | cytosol | 1.1.99.5 | g.1009.peg.296 or (g.1009.peg.1873 and g.1009.peg.1234) | -
glycerol 3 phosphate dehydrogenase FAD irreversible | FAD + Glycerol 3-phosphate => Dihydroxyacetone phosphate + FADH2 | cytosol | - | g.1009.peg.1234 or g.1009.peg.296 or g.1009.peg.1873 | -
Phosphatidylserine syntase (n-C14:0) | CDP-1,2-ditetradecanoylglycerol + L-serine => CMP + H+ + phosphatidylserine (ditetradecanoyl, n-C14:0) | cytosol | - | g.1009.peg.3420 | -
Phosphatidylserine decarboxylase (n-C14:0) | H+ + phosphatidylserine (ditetradecanoyl, n-C14:0) => CO2 + phosphatidylethanolamine (ditetradecanoyl, n-C14:0) | cytosol | - | g.1009.peg.2826 | -
diacylglycerol kinase (n-C12:0) | 1,2-Diacyl-sn-glycerol (didodecanoyl, n-C12:0) + ATP => ADP + H+ + 1,2-didodecanoyl-sn-glycerol 3-phosphate | cytosol | - | g.1009.peg.2106 | -
diacylglycerol kinase (n-C14:0) | 1,2-Diacyl-sn-glycerol (ditetradecanoyl, n-C14:0) + ATP => ADP + H+ + 1,2-ditetradecanoyl-sn-glycerol 3-phosphate | cytosol | - | g.1009.peg.2106 | -
diacylglycerol kinase (n-C14:1) | 1,2-Diacyl-sn-glycerol (ditetradec-7-enoyl, n-C14:1) + ATP => ADP + H+ + 1,2-ditetradec-7-enoyl-sn-glycerol 3-phosphate | cytosol | - | g.1009.peg.2106 | -
diacylglycerol kinase (n-C16:0) | 1,2-Diacyl-sn-glycerol (dihexadecanoyl, n-C16:0) + ATP => ADP + H+ + 1,2-dihexadecanoyl-sn-glycerol 3-phosphate | cytosol | 2.7.1.107 | g.1009.peg.2106 | -
diacylglycerol kinase (n-C16:1) | 1,2-Diacyl-sn-glycerol (dihexadec-9-enoyl, n-C16:1) + ATP => ADP + H+ + 1,2-dihexadec-9-enoyl-sn-glycerol 3-phosphate | cytosol | - | g.1009.peg.2106 | -
diacylglycerol kinase (n-C18:0) | 1,2-Diacyl-sn-glycerol (dioctadecanoyl, n-C18:0) + ATP => ADP + H+ + 1,2-dioctadecanoyl-sn-glycerol 3-phosphate | cytosol | - | g.1009.peg.2106 | -
diacylglycerol kinase (n-C18:1) | 1,2-Diacyl-sn-glycerol (dioctadec-11-enoyl, n-C18:1) + ATP => ADP + H+ + 1,2-dioctadec-11-enoyl-sn-glycerol 3-phosphate | cytosol | - | g.1009.peg.2106 | -
Glycerophosphodiester Phosphodiesterase (Glycerophosphocholine) | sn-Glycero-3-phosphocholine + H2O => Choline + Glycerol 3-phosphate + H+ | cytosol | 3.1.4.2, 3.1.4.46 | (g.1009.peg.1141 or g.1009.peg.1073 or g.1009.peg.1870) or g.1009.peg.1096 | -
anteisoheptadecanoyl-Diacylglycerol kinase | 1,2-Dianteisoheptadecanoyl-sn-glycerol + ATP => ADP + H+ + 1,2-dianteisoheptadecanoyl-sn-glycerol 3-phosphate (14-methyl-hexadecanoyl, anteiso-C17) | cytosol | - | g.1009.peg.2106 | -
anteisopentadecanoyl-Diacylglycerol kinase | 1,2-Dianteisopentadecanoyl-sn-glycerol + ATP => ADP + H+ + 1,2-dianteisopentadecanoyl-sn-glycerol 3-phosphate (12-methyl-tetradecanoyl, anteiso-C15) | cytosol | - | g.1009.peg.2106 | -
isoheptadecanoyl-Diacylglycerol kinase | 1,2-Diisoheptadecanoyl-sn-glycerol + ATP => ADP + H+ + 1,2-diisoheptadecanoyl-sn-glycerol 3-phosphate (15-methyl-hexadecanoyl, iso-C17) | cytosol | - | g.1009.peg.2106 | -
isohexadecanoyl-Diacylglycerol kinase | 1,2-Diisohexadecanoyl-sn-glycerol + ATP => ADP + H+ + 1,2-diisohexadecanoyl-sn-glycerol 3-phosphate (14-methyl-pentadecanoyl, iso-C16) | cytosol | - | g.1009.peg.2106 | -
isopentadecanoyl-Diacylglycerol kinase | 1,2-Diisopentadecanoyl-sn-glycerol + ATP => ADP + H+ + 1,2-diisopentadecanoyl-sn-glycerol 3-phosphate (13-methyl-tetradecanoyl, iso-C15) | cytosol | - | g.1009.peg.2106 | -
isotetradecanoyl-Diacylglycerol kinase | 1,2-Diisotetradecanoyl-sn-glycerol + ATP => ADP + H+ + 1,2-diisotetradecanoyl-sn-glycerol 3-phosphate (12-methyl-tridecanoyl, iso-C14) | cytosol | - | g.1009.peg.2106 | -
Lysophospholipase L1 (2-acylglycerophosphoethanolamine, n-C12:0) | 1-Acyl-sn-glycero-3-phosphoethanolamine (n-C12:0) + H2O => laurate + sn-Glycero-3-phosphoethanolamine + H+ | cytosol | - | g.1009.peg.1053 | -
Glycerophosphodiester phosphodiesterase (Glycerophosphoethanolamine) | sn-Glycero-3-phosphoethanolamine + H2O => Ethanolamine + Glycerol 3-phosphate + H+ | cytosol | 3.1.4.2, 3.1.4.46 | (g.1009.peg.1141 or g.1009.peg.1073 or g.1009.peg.1870) or g.1009.peg.1096 | -
Lysophospholipase L1 (2-acylglycerophosphoethanolamine, n-C14:0) | 1-Acyl-sn-glycero-3-phosphoethanolamine (n-C14:0) + H2O => sn-Glycero-3-phosphoethanolamine + H+ + tetradecanoate (n-C14:0) | cytosol | - | g.1009.peg.1053 | -
Lysophospholipase L1 (2-acylglycerophosphoethanolamine, n-C14:1) | 1-Acyl-sn-glycero-3-phosphoethanolamine (n-C14:1) + H2O => sn-Glycero-3-phosphoethanolamine + H+ + tetradecenoate (n-C14:1) | cytosol | - | g.1009.peg.1053 | -
Lysophospholipase L1 (2-acylglycerophosphoethanolamine, n-C16:0) | 1-Acyl-sn-glycero-3-phosphoethanolamine (n-C16:0) + H2O => sn-Glycero-3-phosphoethanolamine + H+ + Hexadecanoate (n-C16:0) | cytosol | - | g.1009.peg.1053 | -
Lysophospholipase L1 (2-acylglycerophosphoethanolamine, n-C16:1) | 1-Acyl-sn-glycero-3-phosphoethanolamine (n-C16:1) + H2O => sn-Glycero-3-phosphoethanolamine + H+ + Hexadecenoate (n-C16:1) | cytosol | - | g.1009.peg.1053 | -
Lysophospholipase L1 (2-acylglycerophosphoethanolamine, n-C18:0) | 1-Acyl-sn-glycero-3-phosphoethanolamine (n-C18:0) + H2O => sn-Glycero-3-phosphoethanolamine + H+ + octadecanoate (n-C18:0) | cytosol | - | g.1009.peg.1053 | -
Lysophospholipase L1 (2-acylglycerophosphoethanolamine, n-C18:1) | 1-Acyl-sn-glycero-3-phosphoethanolamine (n-C18:1) + H2O => sn-Glycero-3-phosphoethanolamine + H+ + octadecenoate (n-C18:1) | cytosol | - | g.1009.peg.1053 | -
Lysophospholipase L1 (2-acylglycerophosphoglycerol, n-C12:0) | 1-Acyl-sn-glycero-3-phosphoglycerol (n-C12:0) + H2O => laurate + Glycerophosphoglycerol + H+ | cytosol | - | g.1009.peg.1053 | -
Glycerophosphodiester phosphodiesterase (Glycerophosphoglycerol) | Glycerophosphoglycerol + H2O => Glycerol 3-phosphate + Glycerol + H+ | cytosol | 3.1.4.46 | (g.1009.peg.1073 or g.1009.peg.1141 or g.1009.peg.1870) or g.1009.peg.1096 | -
Lysophospholipase L1 (2-acylglycerophosphoglycerol, n-C14:0) | 1-Acyl-sn-glycero-3-phosphoglycerol (n-C14:0) + H2O => Glycerophosphoglycerol + H+ + tetradecanoate (n-C14:0) | cytosol | - | g.1009.peg.1053 | -
Lysophospholipase L1 (2-acylglycerophosphoglycerol, n-C14:1) | 1-Acyl-sn-glycero-3-phosphoglycerol (n-C14:1) + H2O => Glycerophosphoglycerol + H+ + tetradecenoate (n-C14:1) | cytosol | - | g.1009.peg.1053 | -
Lysophospholipase L1 (2-acylglycerophosphoglycerol, n-C16:0) | 1-Acyl-sn-glycero-3-phosphoglycerol (n-C16:0) + H2O => Glycerophosphoglycerol + H+ + Hexadecanoate (n-C16:0) | cytosol | - | g.1009.peg.1053 | -
Lysophospholipase L1 (2-acylglycerophosphoglycerol, n-C16:1) | 1-Acyl-sn-glycero-3-phosphoglycerol (n-C16:1) + H2O => Glycerophosphoglycerol + H+ + Hexadecenoate (n-C16:1) | cytosol | - | g.1009.peg.1053 | -
Lysophospholipase L1 (2-acylglycerophosphoglycerol, n-C18:0) | 1-Acyl-sn-glycero-3-phosphoglycerol (n-C18:0) + H2O => Glycerophosphoglycerol + H+ + octadecanoate (n-C18:0) | cytosol | - | g.1009.peg.1053 | -
Lysophospholipase L1 (2-acylglycerophosphoglycerol, n-C18:1) | 1-Acyl-sn-glycero-3-phosphoglycerol (n-C18:1) + H2O => Glycerophosphoglycerol + H+ + octadecenoate (n-C18:1) | cytosol | - | g.1009.peg.1053 | -
Lysophospholipase L2 (2-acylglycerophosphotidate, n-C12:0) | 2-dodecanoyl-sn-glycerol 3-phosphate + H2O => laurate + Glycerol 3-phosphate + 2 H+ | cytosol | 3.1.1.5 | g.1009.peg.1053 | -
Lysophospholipase L2 (2-acylglycerophosphotidate, n-C14:0) | 2-tetradecanoyl-sn-glycerol 3-phosphate + H2O => Glycerol 3-phosphate + 2 H+ + tetradecanoate (n-C14:0) | cytosol | 3.1.1.5 | g.1009.peg.1053 | -
Lysophospholipase L2 (2-acylglycerophosphotidate, n-C14:1) | 2-tetradec-7-enoyl-sn-glycerol 3-phosphate + H2O => Glycerol 3-phosphate + 2 H+ + tetradecenoate (n-C14:1) | cytosol | 3.1.1.5 | g.1009.peg.1053 | -
Lysophospholipase L2 (2-acylglycerophosphotidate, n-C16:0) | 2-hexadecanoyl-sn-glycerol 3-phosphate + H2O => Glycerol 3-phosphate + 2 H+ + Hexadecanoate (n-C16:0) | cytosol | 3.1.1.5 | g.1009.peg.1053 | -
Lysophospholipase L2 (2-acylglycerophosphotidate, n-C16:1) | 2-hexadec-9-enoyl-sn-glycerol 3-phosphate + H2O => Glycerol 3-phosphate + 2 H+ + Hexadecenoate (n-C16:1) | cytosol | - | g.1009.peg.1053 | -
Lysophospholipase L2 (2-acylglycerophosphotidate, n-C18:0) | 2-octadecanoyl-sn-glycerol 3-phosphate + H2O => Glycerol 3-phosphate + 2 H+ + octadecanoate (n-C18:0) | cytosol | 3.1.1.5 | g.1009.peg.1053 | -
Lysophospholipase L2 (2-acylglycerophosphotidate, n-C18:1) | 2-octadec-11-enoyl-sn-glycerol 3-phosphate + H2O => Glycerol 3-phosphate + 2 H+ + octadecenoate (n-C18:1) | cytosol | - | g.1009.peg.1053 | -
Lysophospholipase L2 (2-acylglycerophosphoethanolamine, n-C12:0) | 2-Acyl-sn-glycero-3-phosphoethanolamine (n-C12:0) + H2O => laurate + sn-Glycero-3-phosphoethanolamine + H+ | cytosol | - | g.1009.peg.1053 | -
Lysophospholipase L2 (2-acylglycerophosphoethanolamine, n-C14:0) | 2-Acyl-sn-glycero-3-phosphoethanolamine (n-C14:0) + H2O => sn-Glycero-3-phosphoethanolamine + H+ + tetradecanoate (n-C14:0) | cytosol | - | g.1009.peg.1053 | -
Lysophospholipase L2 (2-acylglycerophosphoethanolamine, n-C14:1) | 2-Acyl-sn-glycero-3-phosphoethanolamine (n-C14:1) + H2O => sn-Glycero-3-phosphoethanolamine + H+ + tetradecenoate (n-C14:1) | cytosol | - | g.1009.peg.1053 | -
Lysophospholipase L2 (2-acylglycerophosphoethanolamine, n-C16:0) | 2-Acyl-sn-glycero-3-phosphoethanolamine (n-C16:0) + H2O => sn-Glycero-3-phosphoethanolamine + H+ + Hexadecanoate (n-C16:0) | cytosol | 3.1.1.5 | g.1009.peg.1053 | -
Lysophospholipase L2 (2-acylglycerophosphoethanolamine, n-C16:1) | 2-Acyl-sn-glycero-3-phosphoethanolamine (n-C16:1) + H2O => sn-Glycero-3-phosphoethanolamine + H+ + Hexadecenoate (n-C16:1) | cytosol | - | g.1009.peg.1053 | -
Lysophospholipase L2 (2-acylglycerophosphoethanolamine, n-C18:0) | 2-Acyl-sn-glycero-3-phosphoethanolamine (n-C18:0) + H2O => sn-Glycero-3-phosphoethanolamine + H+ + octadecanoate (n-C18:0) | cytosol | 3.1.1.5 | g.1009.peg.1053 | -
Lysophospholipase L2 (2-acylglycerophosphoethanolamine, n-C18:1) | 2-Acyl-sn-glycero-3-phosphoethanolamine (n-C18:1) + H2O => sn-Glycero-3-phosphoethanolamine + H+ + octadecenoate (n-C18:1) | cytosol | - | g.1009.peg.1053 | -
Lysophospholipase L2 (2-acylglycerophosphoglycerol, n-C12:0) | 2-Acyl-sn-glycero-3-phosphoglycerol (n-C12:0) + H2O => laurate + Glycerophosphoglycerol + H+ | cytosol | - | g.1009.peg.1053 | -
Lysophospholipase L2 (2-acylglycerophosphoglycerol, n-C14:0) | 2-Acyl-sn-glycero-3-phosphoglycerol (n-C14:0) + H2O => Glycerophosphoglycerol + H+ + tetradecanoate (n-C14:0) | cytosol | - | g.1009.peg.1053 | -
Lysophospholipase L2 (2-acylglycerophosphoglycerol, n-C14:1) | 2-Acyl-sn-glycero-3-phosphoglycerol (n-C14:1) + H2O => Glycerophosphoglycerol + H+ + tetradecenoate (n-C14:1) | cytosol | - | g.1009.peg.1053 | -
Lysophospholipase L2 (2-acylglycerophosphoglycerol, n-C16:0) | 2-Acyl-sn-glycero-3-phosphoglycerol (n-C16:0) + H2O => Glycerophosphoglycerol + H+ + Hexadecanoate (n-C16:0) | cytosol | - | g.1009.peg.1053 | -
Lysophospholipase L2 (2-acylglycerophosphoglycerol, n-C16:1) | 2-Acyl-sn-glycero-3-phosphoglycerol (n-C16:1) + H2O => Glycerophosphoglycerol + H+ + Hexadecenoate (n-C16:1) | cytosol | - | g.1009.peg.1053 | -
Lysophospholipase L2 (2-acylglycerophosphoglycerol, n-C18:0) | 2-Acyl-sn-glycero-3-phosphoglycerol (n-C18:0) + H2O => Glycerophosphoglycerol + H+ + octadecanoate (n-C18:0) | cytosol | - | g.1009.peg.1053 | -
Lysophospholipase L2 (2-acylglycerophosphoglycerol, n-C18:1) | 2-Acyl-sn-glycero-3-phosphoglycerol (n-C18:1) + H2O => Glycerophosphoglycerol + H+ + octadecenoate (n-C18:1) | cytosol | - | g.1009.peg.1053 | -
Phosphoethanolamine Cytidyltransferase | CTP + O-phosphonatoethanaminium(1-) + H+ => CDP-ethanolamine(1-) + Diphosphate | cytosol | 2.7.7.14 | g.1009.peg.2816 | -

Subsystem: Glycerophospholipid metabolism